One subsystem of Hyphomicrobium-nitrativorans (paromita98/RECONSTRUCTION-OF-GENOME-SCALE-METABOLIC-MODEL), a genome-scale metabolic model of Hyphomicrobium nitrativorans: 3 reactions and 1 gene.

1. ATP:pantothenate 4'-phosphotransferase, EC 2.7.1.33
   ATP + Pantetheine => H+ + ADP + Phosphopantetheine  (cytosol)
   Genes: NC_022997_1_424530_425453
   KEGG R02971; MetaNetX MNXR95885

2. ATP:pantothenate 4'-phosphotransferase, EC 2.7.1.33
   ATP + N-Pantothenoylcysteine => H+ + ADP + (R)-4'-Phosphopantothenoyl-L-cysteine  (cytosol)
   Genes: NC_022997_1_424530_425453
   KEGG R04391; MetaNetX MNXR95866

3. ATP:pantothenate 4'-phosphotransferase, EC 2.7.1.33
   ATP + PAN => H+ + ADP + 4-phosphopantothenate  (cytosol)
   Genes: NC_022997_1_424530_425453
   KEGG R03018; MetaNetX MNXR103050

Subsystem: phosphopantothenate biosynthesis II